Butanoate metabolism in Nitrosospira multiformis (strain ATCC 25196 / NCIMB 11849)
Subsystem of Path2Models BMID000000140615, a genome-scale metabolic model of Nitrosospira multiformis (strain ATCC 25196 / NCIMB 11849). It holds 10 reactions and 15 genes.
The model assigns no subsystems; reactions are grouped by the KEGG pathway of their KEGG reaction, so a group may be only a fragment of its pathway. Arrows are two-way because the pipeline did not curate directions.

1. Butanoyl-CoA:oxygen 2-oxidoreductase, EC 1.3.3.6, 1.3.8.1, 1.3.8.7, 1.3.99.-, 1.3.99.2, 1.3.99.3
   H(+) + crotonoyl-CoA(4-) + FADH2 <-> H(+) + butanoyl-CoA + FAD  (intracellular)
   Genes: Nmul_A0094 or Nmul_A0967

2. Butanoyl-CoA:(acceptor) 2,3-oxidoreductase, EC 1.3.1.44, 1.3.8.1, 1.3.99.2
   H(+) + NADH(2-) + crotonoyl-CoA(4-) <-> butanoyl-CoA + NAD(+)  (intracellular)
   Genes: Nmul_A0094 or Nmul_A0967

3. (S)-3-Hydroxybutanoyl-CoA:NAD+ oxidoreductase, EC 1.1.1.157, 1.1.1.211, 1.1.1.35
   H(+) + NADH(2-) + acetoacetyl-CoA(4-) <-> (S)-3-hydroxybutanoyl-CoA(4-) + NAD(+)  (intracellular)
   Genes: Nmul_A0097

4. (S)-3-Hydroxybutanoyl-CoA:NADP+ oxidoreductase, EC 1.1.1.157, 1.1.1.35
   H(+) + acetoacetyl-CoA(4-) + NADPH <-> (S)-3-hydroxybutanoyl-CoA(4-) + NADP(+)  (intracellular)
   Genes: Nmul_A0097

5. Succinate-semialdehyde:NADP+ oxidoreductase, EC 1.2.1.16, 1.2.1.79
   2 H(+) + succinate(2-) + NADPH <-> 4-oxobutanoate + H2O + NADP(+)  (intracellular)
   Genes: Nmul_A2448

6. Succinate-semialdehyde:NAD+ oxidoreductase, EC 1.2.1.16, 1.2.1.24
   2 H(+) + NADH(2-) + succinate(2-) <-> 4-oxobutanoate + H2O + NAD(+)  (intracellular)
   Genes: Nmul_A2448

7. Succinate:ubiquinone oxidoreductase, EC 1.3.5.1
   succinate(2-) + Ubiquinone <-> Ubiquinol + fumarate(2-)  (intracellular)
   Genes: Nmul_A0860 or Nmul_A0861 or Nmul_A0862 or Nmul_A0863

8. pyruvate:pyruvate acetaldehydetransferase (decarboxylating), EC 2.2.1.6, 4.1.3.18
   H(+) + 2 pyruvate <-> CO(2) + 2-acetyllactate  (intracellular)
   Genes: Nmul_A0473 or Nmul_A0474

9. pyruvate:ferredoxin 2-oxidoreductase (CoA-acetylating), EC 1.2.7.-, 1.2.7.1
   H(+) + CO(2) + reduced ferredoxin + acetyl-CoA(4-) <-> CoA + oxidized ferredoxin + pyruvate  (intracellular)
   Genes: Nmul_A0358 or Nmul_A0359 or Nmul_A0515 or Nmul_A0855 or Nmul_A2075

10. Acetyl-CoA:formate C-acetyltransferase, EC 1.97.1.4, 2.3.1.54
   CoA + pyruvate <-> acetyl-CoA(4-) + formate  (intracellular)
   Genes: Nmul_A0358 or Nmul_A0359 or Nmul_A0515 or Nmul_A0855 or Nmul_A2075

Genes: Nmul_A0094, Nmul_A0967, Nmul_A0097, Nmul_A2448, Nmul_A0473, Nmul_A0474, Nmul_A0358, Nmul_A0359, Nmul_A0515, Nmul_A0855, Nmul_A2075, Nmul_A0860, Nmul_A0861, Nmul_A0862, Nmul_A0863